One subsystem of blankName (saracardoso/Metabolic_Models), a genome-scale metabolic model of Homo sapiens: 8 reactions and 7 genes.

1. MAR03861, EC 2.6.1.1
   3-sulfinoalanine + AKG + H+ => 3-sulfinylpyruvic acid + glutamate  (cytosol)
   Genes: GOT1 Closed in the default model.

2. MAR03851
   3-sulfinylpyruvic acid + H2O => H+ + pyruvate + sulfite  (cytosol) Closed in the default model.

3. MAR03866
   3-sulfinylpyruvic acid + H2O => H+ + pyruvate + sulfite  (mitochondria)

4. MAR03915, EC 2.1.1.8
   SAM + THF => 5-methyl-THF + SAH  (cytosol)
   Genes: HNMT

5. MAR04084, EC 3.1.3.7
   H2O + PAP => AMP + Pi  (cytosol)
   Genes: BPNT2 or BPNT1
   Evidence: PMID 10224133

6. MAR04187, EC 3.1.3.7
   H2O + PAPS => adenylyl sulfate + Pi  (cytosol)
   Genes: BPNT2 or BPNT1
   Evidence: PMID 10224133

7. MAR04701, EC 1.5.8.4
   dimethylglycine + H+ + SAH => SAM + sarcosine  (cytosol)
   Genes: SARDH or DMGDH Closed in the default model.

8. MAR04840, EC 1.1.1.50
   H2O + H2S2O3 => 2 H+ + H2S + sulfate  (cytosol)
   Genes: AKR1C4

Genes: GOT1, HNMT, BPNT2, BPNT1, SARDH, DMGDH, AKR1C4

Subsystem: Sulfur metabolism